Glycerophospholipid metabolism in Fusobacterium ulcerans
Subsystem of 861.5 (emmamglass/PATHGENN), a genome-scale metabolic model of Fusobacterium ulcerans. It holds 15 reactions and 19 genes.
The model file names no subsystems; reactions are grouped by the subsystem or pathway that their identifiers have in BiGG, VMH, KEGG or MetaCyc, so a group may be only a fragment of its pathway.
Identifiers like dal:Dalk_2094 are KEGG genes, often of other species, which seem to stand in for this genome's matching genes.

1. L-2-Lysophosphatidylethanolamine aldehydohydrolase, EC 3.1.1.5
   L-1-Lysophosphatidylethanolamine + H2O ⇌ Carboxylic acid + Glycerophosphoethanolamine + H+  (cytosol)
   Genes: dal:Dalk_2094 or aym:YM304_37040

2. 1-Acyl-sn-glycero-3-phosphoethanolamine aldehydohydrolase, EC 3.1.1.5
   L-2-Lysophosphatidylethanolamine + H2O ⇌ Carboxylic acid + H+ + Glycerophosphoethanolamine  (cytosol)
   Genes: dal:Dalk_2094 or aym:YM304_37040

3. 2-Lysophosphatidylcholine Acylhydrolase, EC 3.1.1.5
   2-Lysolecithin + H2O ⇌ Carboxylic acid + H+ + Glycerophosphocholine  (cytosol)
   Genes: dal:Dalk_2094 or aym:YM304_37040

4. 2-Acyl-sn-glycero-3-phosphocholine acylhydrolase, EC 3.1.1.5
   3-Lysolecithin + H2O ⇌ Glycerophosphocholine + Fatty acid + H+  (cytosol)
   Genes: dal:Dalk_2094 or aym:YM304_37040

5. Sn-Glycero-3-Phosphocholine Glycerophosphohydrolase, EC 3.1.4.2, 3.1.4.46
   H2O + Glycerophosphocholine → Choline + H+ + Glycerol-3-phosphate  (cytosol)
   Genes: ful:C4N20_03685

6. CDPdiacylglycerol:sn-glycerol-3-phosphate 3-phosphatidyltransferase, EC 2.7.8.5
   Glycerol-3-phosphate + CDP-diacylglycerol ⇌ Phosphatidylglycerophosphate + CMP + H+  (cytosol)
   Genes: ful:C4N20_01695 or ful:C4N20_03090

7. Phosphatidylglycerophosphate phosphohydrolase, EC 3.1.3.27
   H2O + Phosphatidylglycerophosphate ⇌ Phosphate + Phosphatidylglycerol  (cytosol)
   Genes: ful:C4N20_03810

8. cardiolipin synthase, EC 2.7.8.-
   2 Phosphatidylglycerol ⇌ Glycerol + Cardiolipin  (cytosol)
   Genes: anr:Ana3638_18280 or ful:C4N20_13475 or caba:SBC2_45820

9. 1.1.1.8-RXN, EC 1.1.1.94
   NAD + Glycerol-3-phosphate ⇌ NADH + H+ + Glycerone-phosphate  (cytosol)
   Genes: ful:C4N20_10090

10. Glycerol-3-Phosphate Dehydrogenase (Nad(P)+)-(Nadp), EC 1.1.1.94
   NADP + Glycerol-3-phosphate ⇌ NADPH + H+ + Glycerone-phosphate  (cytosol)
   Genes: ful:C4N20_10090

11. RXN-6841, EC 1.1.5.3, 1.1.99.5
   FAD + Glycerol-3-phosphate ⇌ Glycerone-phosphate + FADH2  (cytosol)
   Genes: ful:C4N20_15365

12. Glycerophosphodiester phosphodiesterase (Glycerophosphoethanolamine), EC 3.1.4.2, 3.1.4.46
   H2O + Glycerophosphoethanolamine → Aminoethanol + H+ + Glycerol-3-phosphate  (cytosol)
   Genes: ful:C4N20_03685

13. Phsophatidyl-L-serine carboxy-lyase, EC 4.1.1.65
   H+ + ps_BS ⇌ Phosphatidylethanolamine + CO2  (cytosol)
   Genes: lst:LSS_02669 or lbl:LBL_1850 or lbj:LBJ_1632 or lmay:DPV73_12325 or ful:C4N20_10495

14. CTP:phosphatidate cytidyltransferase, EC 2.7.7.41
   CTP + 1,2-diacyl-sn-glycerol 3-phosphate ⇌ PPi + CDP-diacylglycerol  (cytosol)
   Genes: ful:C4N20_03085 or ful:C4N20_06870

15. Cholinephosphate Cytidylyltransferase, EC 2.7.7.15
   Phosphocholine + CTP ⇌ CDPcholine + PPi  (cytosol)
   Genes: amu:Amuc_1747